Cardiolipin Biosynthesis CL(22:5(7Z,10Z,13Z,16Z,19Z)/22:5(7Z,10Z,13Z,16Z,19Z)/20:2(11Z,14Z)/20:2(11Z,14Z)) (SMP0342279)

Organism: Mus musculus
Category: Metabolite Pathway / Metabolic

Summary:
Cardiolipin (CL) is an important component of the inner mitochondrial membrane where it constitutes about 20% of the total lipid composition. It is essential for the optimal function of numerous enzymes that are involved in mitochondrial energy metabolism (Wikipedia). Cardiolipin biosynthesis occurs mainly in the mitochondria, but there also exists an alternative synthesis route for CDP-diacylglycerol that takes place in the endoplasmic reticulum. This second route may supplement this pathway. All membrane-localized enzymes are coloured dark green in the image. First, dihydroxyacetone phosphate (or glycerone phosphate) from glycolysis is used by the cytosolic enzyme glycerol-3-phosphate dehydrogenase [NAD(+)] to synthesize sn-glycerol 3-phosphate. Second, the mitochondrial outer membrane enzyme glycerol-3-phosphate acyltransferase esterifies an acyl-group to the sn-1 position of sn-glycerol 3-phosphate to form 1-acyl-sn-glycerol 3-phosphate (lysophosphatidic acid or LPA). Third, the enzyme 1-acyl-sn-glycerol-3-phosphate acyltransferase converts LPA into phosphatidic acid (PA or 1,2-diacyl-sn-glycerol 3-phosphate) by esterifying an acyl-group to the sn-2 position of the glycerol backbone. PA is then transferred to the inner mitochondrial membrane to continue cardiolipin synthesis. Fourth, magnesium-dependent phosphatidate cytidylyltransferase catalyzes the conversion of PA into CDP-diacylglycerol. Fifth, CDP-diacylglycerol--glycerol-3-phosphate 3-phosphatidyltransferase synthesizes phosphatidylglycerophosphate (PGP). Sixth, phosphatidylglycerophosphatase and protein-tyrosine phosphatase dephosphorylates PGP to form phosphatidylglycerol (PG). Last, cardiolipin synthase catalyzes the synthesis of cardiolipin by transferring a phosphatidyl group from a second CDP-diacylglycerol to PG. It requires a divalent metal cation cofactor.

Reactions among these elements:
1. Dihydroxyacetone phosphate + NADH => Glycerol 3-phosphate + NAD; catalysed by Glycerol-3-phosphate dehydrogenase [NAD(+)], cytoplasmic (Gpd1)
2. Clupanodonoyl-CoA + Glycerol 3-phosphate => Coenzyme A + LysoPA(22:5(7Z,10Z,13Z,16Z,19Z)/0:0); catalysed by Glycerol-3-phosphate acyltransferase (Gpam)
3. LysoPA(22:5(7Z,10Z,13Z,16Z,19Z)/0:0) + Clupanodonoyl-CoA => PA(22:5(7Z,10Z,13Z,16Z,19Z)/22:5(7Z,10Z,13Z,16Z,19Z)) + Coenzyme A; catalysed by 1-Acyl-sn-glycerol-3-phosphate acyltransferase epsilon (Agpat5)
4. Cytidine triphosphate + PA(22:5(7Z,10Z,13Z,16Z,19Z)/22:5(7Z,10Z,13Z,16Z,19Z)) => Pyrophosphate + CDP-DG(22:5(7Z,10Z,13Z,16Z,19Z)/22:5(7Z,10Z,13Z,16Z,19Z)); catalysed by Phosphatidate cytidylyltransferase 2 (Cds2)
5. CDP-DG(22:5(7Z,10Z,13Z,16Z,19Z)/22:5(7Z,10Z,13Z,16Z,19Z)) + Glycerol 3-phosphate => PGP(22:5(7Z,10Z,13Z,16Z,19Z)/22:5(7Z,10Z,13Z,16Z,19Z)) + Cytidine monophosphate; catalysed by CDP-diacylglycerol--glycerol-3-phosphate 3-phosphatidyltransferase, mitochondrial (Pgs1)

Proteins:
Glycerol-3-phosphate dehydrogenase [NAD(+)], cytoplasmic (Gpd1, P13707); Glycerol-3-phosphate dehydrogenase [NAD(+)], cytoplasmic (Gpd1, Q5DTS5); 1-Acyl-sn-glycerol-3-phosphate acyltransferase epsilon (Agpat5, Q9D1E8); 1-acyl-sn-glycerol-3-phosphate acyltransferase epsilon (Agpat5, Q8CGN6); Phosphatidate cytidylyltransferase 2 (Cds2, Q99L43); Phosphatidate cytidylyltransferase 2 (Cds2, Q6NSU1); CDP-diacylglycerol--glycerol-3-phosphate 3-phosphatidyltransferase, mitochondrial (Pgs1, Q8BHF7); CDP-diacylglycerol--glycerol-3-phosphate 3-phosphatidyltransferase, mitochondrial (Pgs1, Q8R4R7); Phosphatidylglycerophosphatase and protein-tyrosine phosphatase 1 (Ptpmt1, Q66GT5); Phosphatidylglycerophosphatase and protein-tyrosine phosphatase 1 (Ptpmt1, Q9D622); Glycerol-3-phosphate acyltransferase; Cardiolipin synthase

Genes in the diagram:
Gpam, Crls1

Metabolites:
CDP-DG(22:5(7Z,10Z,13Z,16Z,19Z)/22:5(7Z,10Z,13Z,16Z,19Z)); Clupanodonoyl-CoA; Coenzyme A; Cytidine monophosphate; Cytidine triphosphate; Dihydroxyacetone phosphate; Glycerol 3-phosphate; Hydrogen Ion; LysoPA(22:5(7Z,10Z,13Z,16Z,19Z)/0:0); NAD; NADH; PA(22:5(7Z,10Z,13Z,16Z,19Z)/22:5(7Z,10Z,13Z,16Z,19Z)); PG(16:0/16:0); PGP(22:5(7Z,10Z,13Z,16Z,19Z)/22:5(7Z,10Z,13Z,16Z,19Z)); Phosphate; Pyrophosphate; Water

References:
PMID 3027100, PMID 3755721, PMID 3015943, PMID 1721057, PMID 16682971, PMID 16141072